output_orthofinder_from_IAI1 (PaulineGHG/aucomana): genome-scale metabolic model of an organism or community that the file does not name (continued)
- nitrate reduction V (assimilatory): 2, 11
- hydroxymethylpyrimidine salvage: 2, 2
- PWY-8187: 2, 3
- L-citrulline degradation: 2, 7
- oxalate degradation II: 2, 2
- CO2 fixation into oxaloacetate (anaplerotic): 2, 2
- chitin biosynthesis: 2, 2
- L-cysteine biosynthesis IX (Trichomonas vaginalis): 2, 2
- cardiolipin biosynthesis II: 2, 3
- phosphatidylglycerol biosynthesis II (non-plastidic): 2, 3
- phosphatidylglycerol biosynthesis I (plastidic): 2, 3
- cardiolipin biosynthesis III: 2, 3
- phosphatidylethanolamine biosynthesis I: 2, 2
- starch degradation V: 2, 2
- phosphatidylcholine acyl editing: 2, 2
- L-phenylalanine biosynthesis III (cytosolic, plants): 2, 2
- pyruvate fermentation to acetate V: 2, 4
- ethylene biosynthesis III (microbes): 2, 4
- hydrogen to fumarate electron transfer: 2, 8
- glycerol-3-phosphate to fumarate electron transfer: 2, 7
- canavanine biosynthesis: 2, 2
- L-phenylalanine degradation III: 2, 5
- 8-oxo-(d)GTP detoxification I: 2, 1
- pyruvate to cytochrome bd oxidase electron transfer: 2, 6
- colanic acid (Escherichia coli K12) biosynthesis: 2, 2
- tRNA methylation (yeast): 2, 2
- two-component alkanesulfonate monooxygenase: 2, 4
- thiamine diphosphate biosynthesis II (Bacillus): 2, 2
- thiamine diphosphate biosynthesis I (E. coli): 2, 2
- chitin degradation II (Vibrio): 2, 1
- 8-oxo-(d)GTP detoxification II: 2, 1
- lipoate salvage II: 2, 1
- diacylglycerol and triacylglycerol biosynthesis: 2, 2
- L-proline degradation I: 2, 1
- [2Fe-2S] iron-sulfur cluster biosynthesis: 2, 1
- hypoglycin biosynthesis: 2, 4
- nitrate reduction IX (dissimilatory): 2, 12
- dissimilatory sulfate reduction I (to hydrogen sufide)): 2, 3
- L-cysteine biosynthesis VII (from S-sulfo-L-cysteine): 2, 2
- adeninyl adenosylcobamide biosynthesis from adenosylcobinamide-GDP: 2, 2
- benzimidazolyl adenosylcobamide biosynthesis from adenosylcobinamide-GDP: 2, 2
- 5-methylbenzimidazolyl adenosylcobamide biosynthesis from adenosylcobinamide-GDP: 2, 2
- 2-methyladeninyl adenosylcobamide biosynthesis from adenosylcobinamide-GDP: 2, 2
- ophthalmate biosynthesis: 2, 3
- bryostatin biosynthesis: 2, 1
- pederin biosynthesis: 2, 1
- anandamide biosynthesis I: 2, 3
- bis(guanylyl molybdopterin) cofactor sulfurylation: 2, 1
- arsenate detoxification I: 2, 2
- phenylacetate degradation I (aerobic): 2, 2
- benzoyl-CoA degradation I (aerobic): 2, 2
- formaldehyde oxidation II (glutathione-dependent): 2, 3
- pyruvate fermentation to acetate VIII: 2, 2
- long chain fatty acid ester synthesis (engineered): 2, 2
- phytate degradation I: 2, 2
- trehalose biosynthesis II: 2, 2
- sucrose degradation V (sucrose alpha-glucosidase): 2, 3
- lipoate salvage I: 2, 1
- siroheme biosynthesis: 2, 2
- cob(II)yrinate a,c-diamide biosynthesis II (late cobalt incorporation): 2, 2
- factor 430 biosynthesis: 2, 2
- cob(II)yrinate a,c-diamide biosynthesis I (early cobalt insertion): 2, 2
- uracil degradation III: 2, 2
- di-trans,poly-cis-undecaprenyl phosphate biosynthesis: 2, 5
- spermine and spermidine degradation I: 2, 1
- queuosine biosynthesis III (queuosine salvage): 2, 2
- polymyxin resistance: 2, 2
- lipoate biosynthesis and incorporation II: 2, 2
- hydrogen to trimethylamine N-oxide electron transfer: 2, 6
- succinate to cytochrome bd oxidase electron transfer: 2, 9
- oleate beta-oxidation (thioesterase-dependent, yeast): 2, 4
- methylphosphonate degradation I: 2, 8
- indole-3-acetate biosynthesis II: 2, 3
- spermidine biosynthesis I: 2, 2
- assimilatory sulfate reduction III: 2, 4
- thiamine salvage I: 2, 2
- trehalose biosynthesis I: 2, 2
- UDP-N-acetyl-alpha-D-mannosaminouronate biosynthesis: 2, 2
- xanthine and xanthosine salvage: 2, 2
- D-xylose degradation I: 2, 2
- L-carnitine degradation III: 1, 1
- L-malate degradation II: 1, 1
- phosphatidate biosynthesis (yeast): 1, 1
- 2-nitrobenzoate degradation II: 1, 1
- anthranilate degradation I (aerobic): 1, 1
- NADPH to cytochrome c oxidase via plastocyanin: 1, 1
- formate oxidation to CO2: 1, 3
- tetrahydropteridine recycling: 1, 2
- fructose degradation: 1, 1
- cyclopropane fatty acid (CFA) biosynthesis: 1, 1
- tRNA splicing I: 1, 1
- NAD salvage pathway IV (from nicotinamide riboside): 1, 1
- NAD biosynthesis III (from nicotinamide): 1, 1
- malonate decarboxylase activation: 1, 1
- quinate degradation I: 1, 1
- quinate degradation II: 1, 1
- gallate biosynthesis: 1, 1
- mannosylglycerate biosynthesis I: 1, 1
- cellulose and hemicellulose degradation (cellulolosome): 1, 1
- (1,4)-beta-D-xylan degradation: 1, 1
- 8-amino-7-oxononanoate biosynthesis III: 1, 2
- 2-aminoethylphosphonate degradation I: 1, 2
- sulfoacetaldehyde degradation IV: 1, 2
- triethylamine degradation: 1, 2
- 2-hydroxypenta-2,4-dienoate degradation: 1, 2
- acetate and ATP formation from acetyl-CoA II: 1, 1
- pyruvate fermentation to acetate III: 1, 1
- cis-genanyl-CoA degradation: 1, 1
- ethanol degradation III: 1, 1
- acetate conversion to acetyl-CoA: 1, 1
- glycine degradation (Stickland reaction): 1, 3
- pyruvate fermentation to (R)-acetoin I: 1, 6
- pyruvate fermentation to (R)-acetoin II: 1, 6
- mevalonate pathway II (archaea): 1, 3
- ethylmalonyl-CoA pathway: 1, 3
- isopropanol biosynthesis (engineered): 1, 3
- isoprene biosynthesis II (engineered): 1, 3
- acetyl-CoA fermentation to butanoate: 1, 3
- pyruvate fermentation to acetone: 1, 3
- acetoacetate degradation (to acetyl CoA): 1, 3
- mevalonate pathway III (archaea): 1, 3
- mevalonate pathway IV (archaea): 1, 3
- polyhydroxybutanoate biosynthesis: 1, 3
- mevalonate pathway I: 1, 3
- jadomycin biosynthesis: 1, 3
- fatty acid biosynthesis initiation (type I): 1, 3
- phosphate acquisition: 1, 2
- 4-aminobenzoate biosynthesis II: 1, 1
- PWY-8072: 1, 2
- ansatrienin biosynthesis: 1, 2
- L-alanine degradation I: 1, 2
- acetaldehyde biosynthesis I: 1, 5
- melibiose degradation: 1, 1
- adenosine nucleotides degradation III: 1, 1
- acridone alkaloid biosynthesis: 1, 2
- 4-hydroxy-2(1H)-quinolone biosynthesis: 1, 2
- arginine dependent acid resistance: 1, 2
- putrescine biosynthesis II: 1, 2
- L-arginine degradation IV (arginine decarboxylase/agmatine deiminase pathway): 1, 2
- L-asparagine biosynthesis II: 1, 2
- L-asparagine biosynthesis I: 1, 1
- L-aspartate degradation I: 1, 1
- L-aspartate biosynthesis: 1, 1
- L-asparagine degradation I: 1, 2
- beta-alanine biosynthesis III: 1, 1
- ATP biosynthesis: 1, 10
- glycine betaine biosynthesis II (Gram-positive bacteria): 1, 1
- glycine betaine biosynthesis III (plants): 1, 1
- choline degradation IV: 1, 1
- lactose degradation III: 1, 1
- PWY-8184: 1, 1
- anteiso-branched-chain fatty acid biosynthesis: 1, 1
- L-isoleucine degradation II: 1, 1
- L-isoleucine degradation I: 1, 1
- L-leucine degradation III: 1, 1
- L-leucine degradation IV (Stickland reaction): 1, 1
- odd iso-branched-chain fatty acid biosynthesis: 1, 1
- L-leucine degradation V (oxidative Stickland reaction): 1, 1
- even iso-branched-chain fatty acid biosynthesis: 1, 1
- L-valine degradation II: 1, 1
- L-valine degradation I: 1, 1
- L-valine degradation III (oxidative Stickland reaction): 1, 1
- 3-chlorocatechol degradation II (ortho): 1, 1
- 4-chlorocatechol degradation: 1, 1
- methanol oxidation to formaldehyde IV: 1, 2
- cellulose biosynthesis: 1, 2
- salinosporamide A biosynthesis: 1, 2
- bacilysin biosynthesis: 1, 2
- L-tyrosine biosynthesis II: 1, 2
- L-phenylalanine biosynthesis II: 1, 2
- L-tyrosine biosynthesis III: 1, 2
- cobalamin salvage (eukaryotic): 1, 1
- UTP and CTP dephosphorylation II: 1, 1
- starch degradation IV: 1, 1
- pyrimidine nucleobases salvage II: 1, 1
- D-arabinose degradation II: 1, 1
- alginate degradation: 1, 1
- phosphatidate metabolism, as a signaling molecule: 1, 1
- 1,4-dichlorobenzene degradation: 1, 1
- NADH to dimethyl sulfoxide electron transfer: 1, 3
- L-alanine degradation II (to D-lactate): 1, 2
- PWY-8274: 1, 2
- PWY-8188: 1, 2
- vancomycin resistance I: 1, 2
- demethylmenaquinol-8 biosynthesis I: 1, 1
- fatty acid beta-oxidation III (unsaturated, odd number): 1, 2
- colibactin biosynthesis: 1, 2
- shinorine biosynthesis: 1, 2
- methyl phomopsenoate biosynthesis: 1, 1
- sucrose degradation VII (sucrose 3-dehydrogenase): 1, 3
- nicotine degradation I (pyridine pathway): 1, 1
- 4-aminobutanoate degradation I: 1, 1
- 4-aminobutanoate degradation II: 1, 1
- 4-aminobutanoate degradation V: 1, 1
- D-galactarate degradation II: 1, 1
- GDP-N-formyl-alpha-D-perosamine biosynthesis: 1, 1
- GDP-D-perosamine biosynthesis: 1, 1
- PWY-8225: 1, 1
- GDP-6-deoxy-D-talose biosynthesis: 1, 1
- GDP-D-rhamnose biosynthesis: 1, 1
- GDP-mycosamine biosynthesis: 1, 1
- GDP-L-colitose biosynthesis: 1, 1
- 2-O-alpha-mannosyl-D-glycerate degradation: 1, 2
- D-glucarate degradation II: 1, 2
- trehalose degradation IV: 1, 1
- D-gluconate degradation: 1, 1
- L-idonate degradation: 1, 1
- sorbitol biosynthesis II: 1, 1
- chitin degradation I (archaea): 1, 1
- L-glutamine degradation II: 1, 2
- L-asparagine biosynthesis III (tRNA-dependent): 1, 10
- L-glutamine degradation I: 1, 10
- glutaminyl-tRNAgln biosynthesis via transamidation: 1, 10
- L-glutamine biosynthesis I: 1, 1
- ammonia assimilation cycle I: 1, 1
- ammonia assimilation cycle II: 1, 1
- homoglutathione biosynthesis: 1, 2
- ergothioneine biosynthesis I (bacteria): 1, 2
- L-glutamate degradation IX (via 4-aminobutanoate): 1, 2
- L-glutamate biosynthesis III: 1, 3
- glycerol degradation II: 1, 2
- glycerol degradation V: 1, 2
- ethylene glycol degradation: 1, 1
- glycolate and glyoxylate degradation III: 1, 2
- glycine biosynthesis I: 1, 1
- glycine betaine degradation II (mammalian): 1, 1
- (3S)-linalool biosynthesis: 1, 1
- mono-trans, poly-cis decaprenyl phosphate biosynthesis: 1, 1
- ipsdienol biosynthesis: 1, 1
- (3R)-linalool biosynthesis: 1, 1
- geranyl diphosphate biosynthesis: 1, 1
- linalool biosynthesis I: 1, 1
- viridicatumtoxin biosynthesis: 1, 1
- glutathionylspermidine biosynthesis: 1, 1
- tetrahydromonapterin biosynthesis: 1, 1
- preQ0 biosynthesis: 1, 1
- L-arginine degradation X (arginine monooxygenase pathway): 1, 2
- guanine and guanosine salvage III: 1, 1
- guanine and guanosine salvage II: 1, 2
- 6-hydroxymethyl-dihydropterin diphosphate biosynthesis V (Pyrococcus): 1, 1
- heme a biosynthesis: 1, 1
- acyl carrier protein activation: 1, 2
- L-methionine salvage from L-homocysteine: 1, 1
- L-glutamate degradation VII (to butanoate): 1, 6
- hydrogen production III: 1, 6
- hydrogen production VI: 1, 6
- hydrogen production VIII: 1, 6
- L-serine biosynthesis II: 1, 1
- salicylate biosynthesis I: 1, 2
- Kdo transfer to lipid IVA II: 1, 1
- Kdo transfer to lipid IVA I: 1, 1
- 2-deoxy-D-glucose 6-phosphate degradation: 1, 1
- lactose degradation II: 1, 2
- L-rhamnose degradation II: 1, 2
- L-lactaldehyde degradation (aerobic): 1, 2
- methylglyoxal degradation V: 1, 2
- L-lactaldehyde degradation (anaerobic): 1, 1
- hydrogen sulfide biosynthesis II (mammalian): 1, 1
- PWY0-1601: 1, 2
- L-lysine degradation I: 1, 2
- desferrioxamine E biosynthesis: 1, 2
- bisucaberin biosynthesis: 1, 2
- L-lysine degradation X: 1, 2
- desferrioxamine B biosynthesis: 1, 2
- aminopropylcadaverine biosynthesis: 1, 2
- lupanine biosynthesis: 1, 2
- mupirocin biosynthesis: 1, 1
- fatty acid biosynthesis (plant mitochondria): 1, 1
- D-xylose degradation IV: 1, 2
- L-arabinose degradation IV: 1, 2
- mannitol degradation I: 1, 1
- mannitol degradation II: 1, 1
- PWY3O-1743: 1, 1
- mannitol biosynthesis: 1, 1
- L-cysteine degradation III: 1, 1
- L-histidine degradation III: 1, 1
- conversion of succinate to propanoate: 1, 1
- propanoyl CoA degradation I: 1, 1
- S-methyl-5'-thioadenosine degradation IV: 1, 1
- S-methyl-5'-thioadenosine degradation I: 1, 1
- myo-inositol biosynthesis: 1, 2
- (Kdo)2-lipid A biosynthesis I: 1, 1
- N-acetylglucosamine degradation II: 1, 1
- mitochondrial NADPH production (yeast): 1, 1
- PWY-8148: 1, 1
- Fe(II) oxidation: 1, 7
- NADH to cytochrome bo oxidase electron transfer I: 1, 7
- CMP-N-acetylneuraminate biosynthesis I (eukaryotes): 1, 1
- aldoxime degradation: 1, 1
- L-ornithine degradation II (Stickland reaction): 1, 2
- putrescine biosynthesis III: 1, 1
- superpathway of ornithine degradation: 1, 1
- methylgallate degradation: 1, 3
- syringate degradation: 1, 3
- protocatechuate degradation I (meta-cleavage pathway): 1, 3
- chloramphenicol biosynthesis: 1, 2
- phosphopantothenate biosynthesis II: 1, 1
- superpathway of coenzyme A biosynthesis III (mammals): 1, 1
- Methanobacterium thermoautotrophicum biosynthetic metabolism: 1, 1
- D-sorbitol biosynthesis I: 1, 1
- sucrose biosynthesis III: 1, 1
- sulfoacetaldehyde degradation I: 1, 3
- sulfolactate degradation II: 1, 3
- superpathway of phospholipid biosynthesis II (plants): 1, 1
- streptomycin biosynthesis: 1, 1
- CDP-6-deoxy-D-gulose biosynthesis: 1, 1
- phospholipases: 1, 1
- 3-dimethylallyl-4-hydroxybenzoate biosynthesis: 1, 1
- beta-alanine biosynthesis II: 1, 1
- (S)-propane-1,2-diol degradation: 1, 3
- PRPP biosynthesis: 1, 1
- 4-amino-2-methyl-5-diphosphomethylpyrimidine biosynthesis: 1, 1
- L-arginine degradation VI (arginase 2 pathway): 1, 1
- L-proline biosynthesis III: 1, 1
- superpathway of glycolysis, pyruvate dehydrogenase, TCA, and glyoxylate bypass: 1, 2
- reductive monocarboxylic acid cycle: 1, 3
- L-homomethionine biosynthesis: 1, 1
- dimethylsulfoniopropanoate biosynthesis III (algae and phytoplankton): 1, 1
- acrylonitrile degradation I: 1, 2
- NADH to fumarate electron transfer: 1, 4
- roseoflavin biosynthesis: 1, 1
- ribose phosphorylation: 1, 1
- putrescine degradation III: 1, 1
- jasmonic acid biosynthesis: 1, 2
- L-phenylalanine degradation IV (mammalian, via side chain): 1, 2
- L-phenylalanine degradation II (anaerobic): 1, 2
- L-phenylalanine degradation VI (Stickland reaction): 1, 2
- L-glutamate degradation XI (reductive Stickland reaction): 1, 1
- D-myo-inositol (1,4,5)-trisphosphate degradation: 1, 2
- benzoate biosynthesis I (CoA-dependent, beta-oxidative): 1, 1
- salicortin biosynthesis: 1, 1
- 8-amino-7-oxononanoate biosynthesis IV: 1, 2
- 8-amino-7-oxononanoate biosynthesis II: 1, 2
- pyruvate to cytochrome bo oxidase electron transfer: 1, 1
- (R)-cysteate degradation: 1, 1
- coenzyme M biosynthesis II: 1, 1
- sulfolactate degradation III: 1, 1
- acetan biosynthesis: 1, 1
- xanthan biosynthesis: 1, 1
- hydrogen production V: 1, 6
- starch degradation II: 1, 1
- thiamine diphosphate biosynthesis III (Staphylococcus): 1, 1
- chitin degradation III (Serratia): 1, 1
- selenate reduction: 1, 2
- 4-hydroxyacetophenone degradation: 1, 1
- heptadecane biosynthesis: 1, 1
- L-phenylalanine degradation V: 1, 2
- tunicamycin biosynthesis: 1, 2
- ethylene biosynthesis II (microbes): 1, 1
- L-arginine degradation I (arginase pathway): 1, 1
- phospholipid remodeling (phosphatidylethanolamine, yeast): 1, 2
- baicalein degradation (hydrogen peroxide detoxification): 1, 1
- methylwyosine biosynthesis: 1, 1
- 7-(3-amino-3-carboxypropyl)-wyosine biosynthesis: 1, 1
- (5R)-carbapenem carboxylate biosynthesis: 1, 1
- L-serine degradation: 1, 3
- L-cysteine degradation II: 1, 1
- cyclic electron flow: 1, 1
- Rapoport-Luebering glycolytic shunt: 1, 2
- L-tryptophan degradation II (via pyruvate): 1, 1
- D-serine degradation: 1, 1
- glycerol-3-phosphate to hydrogen peroxide electron transport: 1, 3
- D-arginine degradation: 1, 1
- starch degradation I: 1, 2
- ursodeoxycholate biosynthesis (bacteria): 1, 1
- 5-hexynoate biosynthesis: 1, 1
- L-cysteine biosynthesis II (tRNA-dependent): 1, 1
- phylloquinol biosynthesis: 1, 1
- echinomycin and triostin A biosynthesis: 1, 1
- matairesinol biosynthesis: 1, 1
- sesamin biosynthesis: 1, 1
- justicidin B biosynthesis: 1, 1
- sulfur oxidation IV (intracellular sulfur): 1, 1
- superpathway of tetrathionate reduction (Salmonella typhimurium): 1, 1
- superpathway of thiosulfate metabolism (Desulfovibrio sulfodismutans): 1, 1
- Arg/N-end rule pathway (eukaryotic): 1, 1
- protein S-nitrosylation and denitrosylation: 1, 1
- dimethyl sulfide degradation II (oxidation): 1, 1
- lupulone and humulone biosynthesis: 1, 1
- colupulone and cohumulone biosynthesis: 1, 1
- adlupulone and adhumulone biosynthesis: 1, 1
- firefly bioluminescence: 1, 2
- sulfide oxidation IV (metazoa): 1, 2
- 5-hydroxybenzimidazolyl adenosylcobamide biosynthesis from adenosylcobinamide-GDP: 1, 1
- 5-methoxybenzimidazolyl adenosylcobamide biosynthesis from adenosylcobinamide-GDP: 1, 1
- 5-methoxy-6-methylbenzimidazolyl adenosylcobamide biosynthesis from adenosylcobinamide-GDP: 1, 1
- petrobactin biosynthesis: 1, 2
- periplasmic disulfide bond formation: 1, 1
- cellulose degradation II (fungi): 1, 1
- D-gulosides conversion to D-glucosides: 1, 7
- pectin degradation I: 1, 1
- succinoglycan biosynthesis: 1, 1
- 9-decynoate biosynthesis: 1, 1
- cytidylyl molybdenum cofactor sulfurylation: 1, 1
- cyanophycin metabolism: 1, 1
- acrylate degradation II: 1, 1
- Kdo transfer to lipid IVA (P. gingivalis): 1, 1
- xanthommatin biosynthesis: 1, 1
- acetoin degradation: 1, 2
- trehalose biosynthesis V: 1, 1
- acetaldehyde biosynthesis II: 1, 1
- beta-alanine biosynthesis IV: 1, 1
- beta-alanine biosynthesis I: 1, 1
- gamma-glutamyl cycle: 1, 1
- sterculate biosynthesis: 1, 1
- glycogen biosynthesis II (from UDP-D-Glucose): 1, 1
- phenylethanol biosynthesis: 1, 3
- 2-oxoisovalerate decarboxylation to isobutanoyl-CoA: 1, 1
- wax esters biosynthesis II: 1, 1
- alkane biosynthesis II: 1, 1
- long-chain fatty acid activation: 1, 1
- oleate beta-oxidation (isomerase-dependent, yeast): 1, 2
- bis(tungstenpterin) cofactor biosynthesis: 1, 1
- betanidin degradation: 1, 1
- methylglyoxal degradation VI: 1, 1
- PWY-8120: 1, 1
- octaprenyl diphosphate biosynthesis: 1, 1
- ubiquinol-7 biosynthesis (prokaryotic): 1, 1
- ubiquinol-10 biosynthesis (prokaryotic): 1, 1
- ubiquinol-9 biosynthesis (prokaryotic): 1, 1
- plastoquinol-9 biosynthesis II: 1, 1
- dibenzothiophene desulfurization: 1, 2
- sphingosine and sphingosine-1-phosphate metabolism: 1, 1
- ceramide and sphingolipid recycling and degradation (yeast): 1, 1
- stearate biosynthesis I (animals and fungi): 1, 1
- linoleate biosynthesis II (animals): 1, 1
- oleate biosynthesis I (plants): 1, 1
- dimethylsulfoniopropanoate biosynthesis II (Spartina): 1, 1
- dimethylsulfoniopropanoate biosynthesis I (Wollastonia): 1, 1
- arsenate detoxification III: 1, 1
- arsenic detoxification (yeast): 1, 1
- arsenic detoxification (plants): 1, 1
- 3,5-dichlorocatechol degradation: 1, 1
- 3-chlorocatechol degradation I (ortho): 1, 1
- 4,5-dichlorocatechol degradation: 1, 1
- 3,4,6-trichlorocatechol degradation: 1, 1
- DIBOA-glucoside biosynthesis: 1, 2
- guanylyl molybdenum cofactor biosynthesis: 1, 2
- taurine degradation IV: 1, 1
- L-alanine biosynthesis III: 1, 1
- tRNA-uridine 2-thiolation (mammalian mitochondria): 1, 1
- tRNA-uridine 2-thiolation (yeast mitochondria): 1, 1
- tRNA-uridine 2-thiolation (cytoplasmic): 1, 1
- tRNA-uridine 2-thiolation (thermophilic bacteria): 1, 1
- methanol oxidation to carbon dioxide: 1, 2
- nitrate reduction VIII (dissimilatory): 1, 9
- hydrogen oxidation I (aerobic): 1, 2
- GDP-D-glycero-alpha-D-manno-heptose biosynthesis: 1, 1
- candicidin biosynthesis: 1, 3
- cyanate degradation: 1, 1
- glycerol-3-phosphate to cytochrome bo oxidase electron transfer: 1, 4
- NADH to trimethylamine N-oxide electron transfer: 1, 2
- NADH to cytochrome bd oxidase electron transfer II: 1, 5
- pseudouridine degradation: 1, 11
- cis-zeatin biosynthesis: 1, 1
- glucose degradation (oxidative): 1, 2
- alkylnitronates degradation: 1, 2
- 5'-deoxyadenosine degradation II: 1, 1
- methylphosphonate degradation II: 1, 7
- chitobiose degradation: 1, 5
- proline to cytochrome bo oxidase electron transfer: 1, 1
- glutathione-glutaredoxin redox reactions: 1, 3
- theophylline degradation: 1, 2
- caffeine degradation III (bacteria, via demethylation): 1, 2
- lipoate biosynthesis and incorporation III (Bacillus): 1, 1
- lipoate biosynthesis and incorporation I: 1, 1
- actinorhodin biosynthesis: 1, 1
- succinate to plastoquinol oxidase: 1, 4
- succinate to chytochrome c oxidase via cytochrome c6: 1, 4
- succinate to cytochrome c oxidase via plastocyanin: 1, 4
- leukotriene biosynthesis: 1, 1
- indole-3-acetate biosynthesis III (bacteria): 1, 2
- indole-3-acetate biosynthesis IV (bacteria): 1, 2
- L-methionine degradation I (to L-homocysteine): 1, 1
- 2'-deoxymugineic acid phytosiderophore biosynthesis: 1, 1
- ethylene biosynthesis I (plants): 1, 1
- S-adenosyl-L-methionine biosynthesis: 1, 1
- spermine biosynthesis: 1, 1
- sedoheptulose bisphosphate bypass: 1, 2
- N-3-oxalyl-L-2,3-diaminopropanoate biosynthesis: 1, 1
- D-cycloserine biosynthesis: 1, 1
- D-sorbitol degradation II: 1, 1
- L-sorbose degradation: 1, 1
- pyruvate fermentation to acetate VI: 1, 2
- succinate to cytochrome bo oxidase electron transfer: 1, 4
- aerobic respiration II (cytochrome c) (yeast): 1, 4
- assimilatory sulfate reduction II: 1, 2
- sulfite oxidation III: 1, 2
- lactose and galactose degradation I: 1, 5
- thiamine diphosphate biosynthesis IV (eukaryotes): 1, 1
- acyl-CoA hydrolysis: 1, 3
- thioredoxin pathway: 1, 1
- thiosulfate disproportionation IV (rhodanese): 1, 2
- L-threonine degradation V: 1, 3
- aminopropanol phosphate biosynthesis II: 1, 1
- L-threonine degradation III (to methylglyoxal): 1, 1
- glycine biosynthesis IV: 1, 1
- trehalose biosynthesis III: 1, 1
- L-tryptophan degradation XIII (Stickland reaction): 1, 1
- indole-3-acetate biosynthesis VI (bacteria): 1, 1
- L-tryptophan degradation IV (via indole-3-lactate): 1, 1
- L-tryptophan degradation VIII (to tryptophol): 1, 1
- L-tyrosine degradation V (Stickland reaction): 1, 2
- L-tyrosine degradation III: 1, 2
- rosmarinic acid biosynthesis I: 1, 2
- (S)-reticuline biosynthesis I: 1, 2
- L-tyrosine degradation I: 1, 2
- 4-hydroxyphenylpyruvate biosynthesis: 1, 2
- L-tyrosine degradation IV (to 4-methylphenol): 1, 2
- L-tyrosine degradation II: 1, 2
- atromentin biosynthesis: 1, 2
- 4-hydroxybenzoate biosynthesis I (eukaryotes): 1, 2
- UDP-alpha-D-xylose biosynthesis: 1, 1
- poly(glycerol phosphate) wall teichoic acid biosynthesis: 1, 1
- Escherichia coli serotype O:1B/Salmonella enterica serotype O:42 O antigen biosynthesis: 1, 1
- poly(ribitol phosphate) wall teichoic acid biosynthesis I (B. subtilis): 1, 1
- Salmonella enterica serotype O:54 O antigen biosynthesis: 1, 1
- poly(3-O-beta-D-glucopyranosyl-N-acetylgalactosamine 1-phosphate) wall teichoic acid biosynthesis: 1, 1
- poly(ribitol phosphate) wall teichoic acid biosynthesis II (S. aureus): 1, 1
- Escherichia coli serotype O:85/Salmonella enterica serotype O:17 O antigen biosynthesis: 1, 1
- colanic acid building blocks biosynthesis: 1, 1
- superpathway of UDP-glucose-derived O-antigen building blocks biosynthesis: 1, 1
- UDP-alpha-D-galactose biosynthesis: 1, 1
- mycolyl-arabinogalactan-peptidoglycan complex biosynthesis: 1, 1
- UDP-alpha-D-glucuronate biosynthesis (from UDP-glucose): 1, 1
- teichuronic acid biosynthesis (B. subtilis 168): 1, 1
- pyrimidine nucleobases salvage I: 1, 1
- allantoin degradation to glyoxylate II: 1, 1
- allantoin degradation to glyoxylate I: 1, 1
- allantoin degradation to glyoxylate III: 1, 1
- heme b biosynthesis IV (Gram-positive bacteria): 1, 1
- xylitol degradation: 1, 1
- D-arabitol degradation: 1, 1